One subsystem of JB_bin_2_pep (JianfengLiu1/Biohydrogen_GEMs_iMeta), a genome-scale metabolic model of an organism or community that the file does not name: 11 reactions and 10 genes.
The model file names no subsystems; reactions are grouped by the subsystem or pathway that their identifiers have in BiGG, VMH, KEGG or MetaCyc, so a group may be only a fragment of its pathway.

reaction | equation | compartment | EC | gene rule | PMID
L-arginine transport via ABC system | L-Arginine [extracellular space] + ATP [cytosol] + H2O [cytosol] => ADP [cytosol] + L-Arginine [cytosol] + H+ [cytosol] + Phosphate [cytosol] | several | 3.6.3.21 | JB_bin_2_GM001221 or JB_bin_2_GM001222 or JB_bin_2_GM001703 or JB_bin_2_GM001704 or (JB_bin_2_GM001221 and JB_bin_2_GM001223) | -
L-asparagine transport via ABC system | L-Asparagine [extracellular space] + ATP [cytosol] + H2O [cytosol] => ADP [cytosol] + L-Asparagine [cytosol] + H+ [cytosol] + Phosphate [cytosol] | several | - | JB_bin_2_GM001221 or JB_bin_2_GM001222 or JB_bin_2_GM001703 or JB_bin_2_GM001704 | -
Glycine transport via ABC system | ATP [cytosol] + Glycine [extracellular space] + H2O [cytosol] => ADP [cytosol] + Glycine [cytosol] + H+ [cytosol] + Phosphate [cytosol] | several | - | JB_bin_2_GM001221 or JB_bin_2_GM001222 or JB_bin_2_GM001703 or JB_bin_2_GM001704 | -
L-lysine transport via ABC system | ATP [cytosol] + H2O [cytosol] + L-Lysine [extracellular space] => ADP [cytosol] + H+ [cytosol] + L-Lysine [cytosol] + Phosphate [cytosol] | several | 3.6.3.21 | JB_bin_2_GM001221 or JB_bin_2_GM001222 or JB_bin_2_GM001703 or JB_bin_2_GM001704 | -
NAabc | ATP [cytosol] + H2O [cytosol] + Sodium [extracellular space] => ADP [cytosol] + H+ [cytosol] + Sodium [cytosol] + Phosphate [cytosol] | several | - | JB_bin_2_GM000358 | -
PHEabc | ATP [cytosol] + H2O [cytosol] + L-Phenylalanine [extracellular space] => ADP [cytosol] + H+ [cytosol] + L-Phenylalanine [cytosol] + Phosphate [cytosol] | several | - | JB_bin_2_GM001221 or JB_bin_2_GM001222 or JB_bin_2_GM001703 or JB_bin_2_GM001704 | -
L-serine transport via ABC system | ATP [cytosol] + H2O [cytosol] + L-Serine [extracellular space] => ADP [cytosol] + H+ [cytosol] + Phosphate [cytosol] + L-Serine [cytosol] | several | - | JB_bin_2_GM001221 or JB_bin_2_GM001222 or JB_bin_2_GM001703 or JB_bin_2_GM001704 | -
TAGabc | ATP [cytosol] + H2O [cytosol] + D-Tagaturonate [extracellular space] => ADP [cytosol] + 2 H+ [cytosol] + Phosphate [cytosol] + D-Tagaturonate [cytosol] | several | - | - | -
L-threonine transport via ABC system | ATP [cytosol] + H2O [cytosol] + L-Threonine [extracellular space] => ADP [cytosol] + H+ [cytosol] + Phosphate [cytosol] + L-Threonine [cytosol] | several | - | JB_bin_2_GM001221 or JB_bin_2_GM001222 or JB_bin_2_GM001703 or JB_bin_2_GM001704 or (JB_bin_2_GM000844 and JB_bin_2_GM000845 and JB_bin_2_GM000846 and JB_bin_2_GM000847) | -
TRPabc | ATP [cytosol] + H2O [cytosol] + L-Tryptophan [extracellular space] => ADP [cytosol] + H+ [cytosol] + Phosphate [cytosol] + L-Tryptophan [cytosol] | several | - | JB_bin_2_GM001221 or JB_bin_2_GM001222 or JB_bin_2_GM001703 or JB_bin_2_GM001704 | -
TYRabc | ATP [cytosol] + H2O [cytosol] + L-Tyrosine [extracellular space] => ADP [cytosol] + H+ [cytosol] + Phosphate [cytosol] + L-Tyrosine [cytosol] | several | - | JB_bin_2_GM001221 or JB_bin_2_GM001222 or JB_bin_2_GM001703 or JB_bin_2_GM001704 | -

Genes: JB_bin_2_GM001221, JB_bin_2_GM001222, JB_bin_2_GM001703, JB_bin_2_GM001704, JB_bin_2_GM001223, JB_bin_2_GM000358, JB_bin_2_GM000844, JB_bin_2_GM000845, JB_bin_2_GM000846, JB_bin_2_GM000847

Subsystem: ATP-driven transport